One subsystem of 1496.6002.PATRIC.KEGGprot.bhi (csbl/cdifficile_diet_interactions), a genome-scale metabolic model of an organism or community that the file does not name: 11 reactions and 5 genes.
The model file names no subsystems; reactions are grouped by the subsystem or pathway that their identifiers have in BiGG, VMH, KEGG or MetaCyc, so a group may be only a fragment of its pathway.
Gene identifiers with a prefix, such as cdf:CD630_25770, appear to be sequence matches in KEGG and can belong to other species.

1. rxn07573, EC 1.1.1.-
   3-Oxostearoyl-CoA + NADPH + H+ <=> 3-Hydroxystearoyl-CoA + NADP  (cytosol)
   Genes: cdf:CD630_25770 or bhy:BHWA1_00910 or cdf:CD630_11820 or dwd:DSCW_59070

2. rxn11714, EC 3.1.2.2
   (5Z,8Z,11Z,14Z,17Z)-Icosapentaenoyl-CoA + H2O => Eicosapentaenoic acid + CoA + H+  (cytosol)
   Genes: rst:ATY39_10555

3. rxn11717, EC 3.1.2.2
   8,11,14-Icosatrienoyl-CoA + H2O => 8,11,14-Icosatrienoate + CoA + H+  (cytosol)
   Genes: rst:ATY39_10555

4. Arachidoyl-Coa Hydrolase, EC 3.1.2.2
   Icosanoyl-CoA + H2O => Arachidic acid + CoA + H+  (cytosol)
   Genes: rst:ATY39_10555

5. Oleoyl-CoA hydrolase, EC 3.1.2.-, 3.1.2.2
   Oleoyl-CoA + H2O => Oleate + CoA + H+  (cytosol)
   Genes: rst:ATY39_10555

6. rxn11713, EC 3.1.2.2
   alpha-Linolenoyl-CoA + H2O => Linolenate + CoA + H+  (cytosol)
   Genes: rst:ATY39_10555

7. Stearoyl-CoA hydrolase, EC 3.1.2.2
   strcoa + H2O => ocdca + CoA + H+  (cytosol)
   Genes: rst:ATY39_10555

8. rxn11715, EC 3.1.2.2
   (4Z,7Z,10Z,13Z,16Z,19Z)-Docosahexaenoyl-CoA + H2O => Docosahexaenoic acid + CoA + H+  (cytosol)
   Genes: rst:ATY39_10555

9. LINOLEOYL-RXN, EC 3.1.2.-, 3.1.2.2
   Linoleoyl-CoA + H2O => Linoleate + CoA + H+  (cytosol)
   Genes: rst:ATY39_10555

10. rxn11716, EC 3.1.2.2
   gamma-Linolenoyl-CoA + H2O => Gamolenic acid + CoA + H+  (cytosol)
   Genes: rst:ATY39_10555

11. R08183, EC 3.1.2.2
   Arachidonyl-CoA + H2O => Arachidonate + CoA + H+  (cytosol)
   Genes: rst:ATY39_10555

Genes: cdf:CD630_25770, bhy:BHWA1_00910, cdf:CD630_11820, dwd:DSCW_59070, rst:ATY39_10555

Subsystem: Biosynthesis of unsaturated fatty acids